Lactobacillus intestinalis DSM 6629 (Tjmoutinho/Lactobacillus): genome-scale metabolic model of Lactobacillus intestinalis DSM 6629
File 1423761.3.xml in the GitHub repository Tjmoutinho/Lactobacillus.

The model has 881 reactions, 949 metabolites and 410 genes. Metabolites by compartment: cytosol 861, extracellular 88.
The model file names no subsystems; reactions are grouped by the subsystem or pathway that their identifiers have in BiGG, VMH, KEGG or MetaCyc, so a group may be only a fragment of its pathway.

Subsystems (reactions, genes):
- Reactions with no subsystem: 248, 180
- Transport: 92, 62
- Exchange and demand reactions: 89, 0
- Purine metabolism: 42, 27
- Pyrimidine metabolism: 41, 36
- Glycolysis / Gluconeogenesis: 18, 25
- Amino sugar and nucleotide sugar metabolism: 15, 12
- Porphyrin and chlorophyll metabolism: 15, 1
- Galactose metabolism: 13, 11
- Pentose phosphate pathway: 12, 14
- Nicotinate and nicotinamide metabolism: 10, 8
- Terpenoid backbone biosynthesis: 9, 8
- Starch and sucrose metabolism: 8, 7
- Pantothenate and CoA biosynthesis: 8, 4
- Glycerophospholipid metabolism: 8, 7
- Glycine, serine and threonine metabolism: 8, 10
- Pyruvate metabolism: 8, 9
- Pentose and glucuronate interconversions: 8, 9
- One carbon pool by folate: 8, 6
- Peptidoglycan biosynthesis: 7, 5
- Alanine, aspartate and glutamate metabolism: 7, 6
- Lysine biosynthesis: 7, 4
- Arginine and proline metabolism: 7, 4
- Naphthalene degradation: 7, 6
- Propanoate metabolism: 6, 7
- Cysteine and methionine metabolism: 6, 7
- Fatty acid elongation: 6, 1
- Fructose and mannose metabolism: 6, 7
- Anthocyanin biosynthesis: 6, 1
- Thiamine metabolism: 6, 5
- Ubiquinone and other terpenoid-quinone biosynthesis: 6, 0
- Streptomycin biosynthesis: 5, 6
- Glyoxylate and dicarboxylate metabolism: 5, 5
- Tryptophan metabolism: 5, 2
- Sphingolipid metabolism: 4, 3
- Primary bile acid biosynthesis: 4, 1
- Atrazine degradation: 4, 3
- Geraniol degradation: 4, 2
- Retinol metabolism: 4, 6
- Histidine metabolism: 4, 4
- Tyrosine metabolism: 4, 7
- Riboflavin metabolism: 3, 2
- Chloroalkane and chloroalkene degradation: 3, 6
- Drug metabolism - cytochrome P450: 3, 5
- Glutathione metabolism: 3, 3
- D-Glutamine and D-glutamate metabolism: 3, 3
- Limonene and pinene degradation: 2, 1
- Methane metabolism: 2, 4
- Citrate cycle (TCA cycle): 2, 2
- Vitamin B6 metabolism: 2, 1
- Ascorbate and aldarate metabolism: 2, 2
- Taurine and hypotaurine metabolism: 2, 2
- Phenylalanine metabolism: 2, 2
- Fatty Acid Degradation: 2, 6
- Steroid biosynthesis: 2, 1
- Carbon fixation in photosynthetic organisms: 2, 2
- Ether lipid metabolism: 2, 1
- Polycyclic aromatic hydrocarbon degradation: 2, 1
- Lysine degradation: 2, 1
- Phenylalanine, tyrosine and tryptophan biosynthesis: 2, 1
- D-Alanine metabolism: 2, 2
- Carotenoid biosynthesis: 2, 2
- Valine, leucine and isoleucine degradation: 2, 1
- Glycerolipid metabolism: 2, 6
- Glycosphingolipid biosynthesis - ganglio series: 2, 2
- Benzoate degradation: 2, 2
- Folate biosynthesis: 2, 1
- superpathway of chorismate metabolism: 2, 0
- Fatty acid biosynthesis: 2, 0
- S-adenosyl-L-methionine cycle I: 1, 1
- (aminomethyl)phosphonate degradation: 1, 1
- beta-Alanine metabolism: 1, 1
- Phosphonate and phosphinate metabolism: 1, 1
- 2-deoxy-D-glucose 6-phosphate degradation: 1, 1
- pyruvate fermentation to opines: 1, 1
- L-proline biosynthesis II (from arginine): 1, 3
- poly(ribitol phosphate) wall teichoic acid biosynthesis I (B. subtilis): 1, 1
- fructan biosynthesis: 1, 1
- glycerol degradation I: 1, 3
- citrate lyase activation: 1, 1
- Clavulanic acid biosynthesis: 1, 1
- Synthesis and degradation of ketone bodies: 1, 1
- succinoglycan biosynthesis: 1, 1
- Flavone and flavonol biosynthesis: 1, 1
- Butanoate metabolism: 1, 1
- rubber biosynthesis: 1, 1
- Nitrogen metabolism: 1, 1
- sophoraflavanone G biosynthesis: 1, 1
- glycerol degradation V: 1, 3
- heterolactic fermentation: 1, 1
- ATP biosynthesis: 1, 5
- Lipopolysaccharide biosynthesis: 1, 1
- superpathway of methylglyoxal degradation: 1, 1
- aerobic respiration I (cytochrome c): 1, 1
- dibenzothiophene desulfurization: 1, 1
- lactose degradation II: 1, 1
- Cyanoamino acid metabolism: 1, 1
- Metabolism of xenobiotics by cytochrome P450: 1, 5
- L-methionine salvage from L-homocysteine: 1, 1
- L-lysine biosynthesis V: 1, 1
- Drug metabolism - other enzymes: 1, 2
- C5-Branched dibasic acid metabolism: 1, 1
- sedoheptulose bisphosphate bypass: 1, 3
- pentose phosphate pathway (oxidative branch) I: 1, 1
- superpathway of pentose and pentitol degradation: 1, 2
- enterobacterial common antigen biosynthesis: 1, 0
- L-leucine degradation I: 1, 0
- L-isoleucine degradation I: 1, 0
- Valine, leucine and isoleucine biosynthesis: 1, 0

Biomass reaction GramPositiveBiomass auto biomass: 41.2914 ATP + 0.00793966 NAD + 0.00793966 NADP + 0.00793966 CoA + 0.00793966 FAD + 0.00793966 Pyridoxal phosphate + 0.00793966 S-Adenosyl-L-methionine + 0.261005 L-Glutamate + 0.00793966 Heme + 0.00793966 Mn2+ + 0.409331 Glycine + 0.00793966 Zn2+ + 0.267561 L-Alanine + 0.0424026 GTP + 0.323695 L-Lysine + 0.148326 L-Aspartate + 0.00793966 GSH + 0.00793966 Sulfate + 0.193398 L-Arginine + 0.0261242 CTP + 0.261005 L-Glutamine + 0.216753 L-Serine + 0.00793966 TPP + 0.00793966 Cu2+ + 0.113498 L-Methionine + 0.0282247 UTP + 0.00793966 Ca2+ + 0.0544956 L-Tryptophan + 0.176189 L-Phenylalanine + 41.257 H+ + 0.11104 L-Tyrosine + 0.056954 L-Cysteine + 0.00793966 Tetrahydrofolate + 0.00793966 Cl- + 0.34746 L-Leucine + 0.017379 dATP + 0.00793966 Putrescine + 0.0819482 L-Histidine + 0.161028 L-Proline + 0.148326 L-Asparagine + 0.00793966 Co2+ + 0.307716 L-Valine + 0.186842 L-Threonine + 0.00793966 Calomide + 0.00793966 10-Formyltetrahydrofolate + 0.00793966 K+ + 0.00793966 Riboflavin + 0.00949849 dGTP + 0.00793966 Mg + 0.00793966 Spermidine + 0.270429 L-Isoleucine + 0.00793966 5-Methyltetrahydrofolate + 0.00949849 dCTP + 0.017379 TTP + 0.00793966 Siroheme + 0.00180606 Bactoprenyl diphosphate + 0.00793966 Fe2+ + 0.00793966 fe3 + 0.00180606 tcam + 0.00793966 ACP + 0.00793966 2-Demethylmenaquinone 8 + 0.00793966 Menaquinone 8 + 0.00858713 phosphatidylethanolamine dioctadecanoyl + 0.00858713 Phosphatidylglycerol dioctadecanoyl + 0.00793966 Ubiquinone-8 + 0.00180606 Peptidoglycan polymer (n subunits) + 0.00180606 glycerol teichoic acid (n=45), linked, unsubstituted + 0.00180606 glycerol teichoic acid (n=45), linked, D-ala substituted + 0.00180606 glycerol teichoic acid (n=45), linked, glucose substituted + 0.00858713 Diisoheptadecanoylphosphatidylethanolamine + 0.00858713 Dianteisoheptadecanoylphosphatidylethanolamine + 0.00858713 Diisoheptadecanoylphosphatidylglycerol + 0.00858713 Dianteisoheptadecanoylphosphatidylglycerol + 0.00180606 Stearoyllipoteichoic acid (n=24), linked, unsubstituted + 0.00180606 Isoheptadecanoyllipoteichoic acid (n=24), linked, unsubstituted + 0.00180606 Anteisoheptadecanoyllipoteichoic acid (n=24), linked, unsubstituted + 0.00180606 Stearoyllipoteichoic acid (n=24), linked, glucose substituted + 0.00180606 Isoheptadecanoyllipoteichoic acid (n=24), linked, glucose substituted + 0.00180606 Anteisoheptadecanoyllipoteichoic acid (n=24), linked, glucose substituted + 0.00180606 Stearoyllipoteichoic acid (n=24), linked, N-acetyl-D-glucosamine + 0.00180606 Isoheptadecanoyllipoteichoic acid (n=24), linked, N-acetyl-D-glucosamine + 0.00180606 Anteisoheptadecanoyllipoteichoic acid (n=24), linked, N-acetyl-D-glucosamine + 0.00180606 Stearoyllipoteichoic acid (n=24), linked, D-alanine substituted + 0.00180606 Isoheptadecanoyllipoteichoic acid (n=24), linked, D-alanine substituted + 0.00180606 Anteisoheptadecanoyllipoteichoic acid (n=24), linked, D-alanine substituted + 0.00858713 Stearoylcardiolipin (B. subtilis) + 0.00858713 Isoheptadecanoylcardiolipin (B. subtilis) + 0.00858713 Anteisoheptadecanoylcardiolipin (B. subtilis) + Protein biosynthesis + DNA replication + RNA transcription => 45.354 H2O + 41.257 ADP + 41.2491 Phosphate + 0.184901 PPi + 0.00793966 Dimethylbenzimidazole + 0.00793966 Cobinamide + Biomass + 0.00793966 apo-ACP + 0.00722423 Peptidoglycan polymer (n-1 subunits)